L-tyrosine degradation V (Stickland reaction) in an organism or community that the file does not name
Subsystem of agita_genomic (mishakula-group/Dechloromonas_agitata_GSM), a genome-scale metabolic model of an organism or community that the file does not name. It holds 12 reactions and 1 gene.

1. methionine aminotransferase (rxn11208_c0), EC 2.6.1.1, 2.6.1.57, 2.6.1.5, 2.6.1.27
   L-Tyrosine-c0 + 4-methylthio 2-oxobutyrate-c0 <-> L-Methionine-c0 + p-hydroxyphenylpyruvate-c0  (cytosol)
   Genes: NZ_KI912532_1_2686672_2685488

2. L-tyrosine:2-oxoglutarate aminotransferase (TYRTA), EC 2.6.1.57
   2-Oxoglutarate-c0 + L-Tyrosine-c0 <-> L-Glutamate-c0 + p-hydroxyphenylpyruvate-c0  (cytosol)
   Genes: NZ_KI912532_1_2686672_2685488

3. L-Aspartate:2-oxoglutarate aminotransferase (ASPATh), EC 2.6.1.1, 2.6.1.57, 2.6.1.27
   2-Oxoglutarate-c0 + L-Aspartate-c0 <-> L-Glutamate-c0 + Oxaloacetate-c0  (cytosol)
   Genes: NZ_KI912532_1_2686672_2685488

4. L-Tryptophan:2-oxoglutarate aminotransferase (TRPTA), EC 2.6.1.1, 2.6.1.57, 2.6.1.27
   2-Oxoglutarate-c0 + L-Tryptophan-c0 <-> L-Glutamate-c0 + Indolepyruvate-c0  (cytosol)
   Genes: NZ_KI912532_1_2686672_2685488

5. L-Phenylalanine:2-oxoglutarate aminotransferase (rxn00493_c0), EC 2.6.1.57
   2-Oxoglutarate-c0 + L-Phenylalanine-c0 <-> L-Glutamate-c0 + Phenylpyruvate-c0  (cytosol)
   Genes: NZ_KI912532_1_2686672_2685488

6. L-Cysteine:2-oxoglutarate aminotransferase (CYSAT), EC 2.6.1.1, 2.6.1.57, 2.6.1.27
   2-Oxoglutarate-c0 + L-Cysteine-c0 <-> L-Glutamate-c0 + Mercaptopyruvate-c0  (cytosol)
   Genes: NZ_KI912532_1_2686672_2685488

7. L-cysteate:2-oxoglutarate aminotransferase (AATC), EC 2.6.1.1, 2.6.1.57, 2.6.1.27
   2-Oxoglutarate-c0 + L-Cysteate-c0 <-> L-Glutamate-c0 + 3-Sulfopyruvate-c0  (cytosol)
   Genes: NZ_KI912532_1_2686672_2685488

8. 3-Sulfino-L-alanine:2-oxoglutarate aminotransferase (rxn01906_c0), EC 2.6.1.1, 2.6.1.57, 2.6.1.27
   2-Oxoglutarate-c0 + 3-Sulfinoalanine-c0 <-> L-Glutamate-c0 + 3-Sulfinopyruvate  (cytosol)
   Genes: NZ_KI912532_1_2686672_2685488

9. 5-Hydroxy-L-tryptophan:2-oxoglutarate aminotransferase (rxn01947_c0), EC 2.6.1.1, 2.6.1.57, 2.6.1.27
   2-Oxoglutarate-c0 + 5-Hydroxy-L-tryptophan <-> L-Glutamate-c0 + 5-Hydroxyindolepyruvate  (cytosol)
   Genes: NZ_KI912532_1_2686672_2685488

10. R07396 (ARAT), EC 2.6.1.57
   L-Glutamate-c0 + 4-methylthio 2-oxobutyrate-c0 <-> 2-Oxoglutarate-c0 + L-Methionine-c0  (cytosol)
   Genes: NZ_KI912532_1_2686672_2685488

11. L-erythro-4-Hydroxyglutamate:2-oxoglutarate aminotransferase (rxn15507_c0), EC 2.6.1.1, 2.6.1.57, 2.6.1.27
   2-Oxoglutarate-c0 + L-erythro-4-Hydroxyglutamate-c0 <-> L-Glutamate-c0 + (2R)-2-hydroxy-4-oxopentanedioate  (cytosol)
   Genes: NZ_KI912532_1_2686672_2685488

12. L-arogenate:2-oxoglutarate aminotransferase (rxn01270_c0), EC 2.6.1.57
   Oxaloacetate-c0 + Pretyrosine-c0 <-> L-Aspartate-c0 + Prephenate-c0  (cytosol)
   Genes: NZ_KI912532_1_2686672_2685488